RA9 (SystemsBioinformatics/pub-data): L-ornithine biosynthesis II
Organism: Pseudomonas putida KT2440
3 reactions and 4 genes.

1. ornithine aminotransferase;ornithine delta-aminotransferase;ornithine-delta-aminotransferase;ornithine delta-transaminase, EC 2.6.1.13
   2-oxoglutarate + L-ornithine ⇌ L-glutamate + L-glutamate-5-semialdehyde  (system)
   Genes: PP_0372 or PP_4481

2. glutamate 5-kinase;gamma-glutamyl kinase, EC 2.7.2.11
   ATP + L-glutamate → ADP + gamma-L-glutamyl 5-phosphate  (system)
   Genes: PP_0691

3. glutamate-5-semialdehyde dehydrogenase;gamma-glutamyl phosphate reductase, EC 1.2.1.41
   gamma-L-glutamyl 5-phosphate + NADPH + H+ → L-glutamate-5-semialdehyde + NADP+ + phosphate  (system)
   Genes: PP_4811